L_lactis_3A (DriesClose/Validation-PaRMMoSaHN): 10-trans-heptadecenoyl-CoA degradation (MFE-dependent, yeast)
Organism: an organism or community that the file does not name
19 reactions and 2 genes.

1. Succinyl-CoA:acetyl-CoA C-acyltransferase (rxn00598_c0), EC 2.3.1.9, 2.3.1.16
   CoA + 3-Oxoadipyl-CoA -> Acetyl-CoA + Succinyl-CoA  (cytosol)
   Genes: EABAIN_08110 or EABAIN_09725

2. acetyl-CoA:propanoyl-CoA 2-C-acetyltransferase (rxn00676_c0), EC 2.3.1.9, 2.3.1.16
   Acetyl-CoA + Propionyl-CoA <-> CoA + 2-Methylacetoacetyl-CoA  (cytosol)
   Genes: EABAIN_08110 or EABAIN_09725

3. butanoyl-CoA:acetyl-CoA C-butanoyltransferase (rxn00874_c0), EC 2.3.1.9, 2.3.1.16
   Acetyl-CoA + Butyryl-CoA <-> CoA + 3-Oxohexanoyl-CoA  (cytosol)
   Genes: EABAIN_08110 or EABAIN_09725

4. Octanoyl-CoA:acetyl-CoA C-acyltransferase (rxn02680_c0), EC 2.3.1.9, 2.3.1.16
   Acetyl-CoA + Octanoyl-CoA <-> CoA + 3-Oxodecanoyl-CoA  (cytosol)
   Genes: EABAIN_08110 or EABAIN_09725

5. myristoyl-CoA:acetylCoA C-myristoyltransferase (rxn02804_c0), EC 2.3.1.9, 2.3.1.16
   Acetyl-CoA + Myristoyl-CoA <-> CoA + 3-Oxopalmitoyl-CoA  (cytosol)
   Genes: EABAIN_08110 or EABAIN_09725

6. Decanoyl-CoA:acetyl-CoA C-acyltransferase (rxn03243_c0), EC 2.3.1.9, 2.3.1.16
   Acetyl-CoA + Decanoyl-CoA <-> CoA + 3-Oxododecanoyl-CoA  (cytosol)
   Genes: EABAIN_08110 or EABAIN_09725

7. Hexanoyl-CoA:acetyl-CoA C-acyltransferase (rxn03248_c0), EC 2.3.1.9, 2.3.1.16
   Acetyl-CoA + Hexanoyl-CoA <-> CoA + 3-Oxooctanoyl-CoA  (cytosol)
   Genes: EABAIN_08110 or EABAIN_09725

8. rxn03796 (rxn03796_c0), EC 2.3.1.9, 2.3.1.16
   CoA + Benzoyl acetyl-CoA <-> H+ + Acetyl-CoA + Benzoyl-CoA  (cytosol)
   Genes: EABAIN_08110 or EABAIN_09725

9. Acyl-CoA:acetyl-CoA C-acyltransferase (rxn05831_c0), EC 2.3.1.9, 2.3.1.16
   Acetyl-CoA + Acyl-CoA <-> CoA + 3-Oxoacyl-CoA  (cytosol)
   Genes: EABAIN_08110 or EABAIN_09725

10. Lauroyl-CoA:acetyl-CoA C-acyltransferase (rxn06510_c0), EC 2.3.1.9, 2.3.1.16
   Acetyl-CoA + Lauroyl-CoA <-> CoA + 3-Oxotetradecanoyl-CoA  (cytosol)
   Genes: EABAIN_08110 or EABAIN_09725

11. rxn07681 (rxn07681_c0), EC 2.3.1.9, 2.3.1.16
   Acetyl-CoA + OPC6-CoA <-> CoA + 3-Oxo-OPC8-CoA  (cytosol)
   Genes: EABAIN_08110 or EABAIN_09725

12. rxn07685 (rxn07685_c0), EC 2.3.1.9, 2.3.1.16
   Acetyl-CoA + OPC4-CoA <-> CoA + 3-Oxo-OPC6-CoA  (cytosol)
   Genes: EABAIN_08110 or EABAIN_09725

13. rxn07689 (rxn07689_c0), EC 2.3.1.9, 2.3.1.16
   Acetyl-CoA + (+)-7-Isojasmonic acid CoA <-> CoA + 3-Oxo-OPC4-CoA  (cytosol)
   Genes: EABAIN_08110 or EABAIN_09725

14. rxn07727 (rxn07727_c0), EC 2.3.1.9, 2.3.1.16
   Acetyl-CoA + (4Z,7Z,10Z,13Z,16Z,19Z)-Docosahexaenoyl-CoA <-> CoA + (6Z,9Z,12Z,15Z,18Z,21Z)-3-Oxotetracosahexa-6,9,12,15,18,21-enoyl-CoA  (cytosol)
   Genes: EABAIN_08110 or EABAIN_09725

15. rxn07743 (rxn07743_c0), EC 2.3.1.9, 2.3.1.16
   Acetyl-CoA + (4Z,7Z,10Z,13Z,16Z)-Docosapentaenoyl-CoA <-> CoA + (6Z,9Z,12Z,15Z,18Z)-3-Oxotetracosapenta-6,9,12,15,18-enoyl-CoA  (cytosol)
   Genes: EABAIN_08110 or EABAIN_09725

16. 7-methyl-3-oxo-6-octenoyl-CoA:acetyl-CoA C-acyltransferase (rxn07880_c0), EC 2.3.1.9, 2.3.1.16
   CoA + 7-Methyl-3-oxo-6-octenoyl-CoA <-> Acetyl-CoA + 5-Methylhex-4-enoyl-CoA  (cytosol)
   Genes: EABAIN_08110 or EABAIN_09725

17. 3-methylcrotonyl-CoA:acetyl-CoA C-acyltransferase (rxn07884_c0), EC 2.3.1.9, 2.3.1.16
   CoA + 5-Methyl-3-oxo-4-hexenoyl-CoA <-> H+ + Acetyl-CoA + Dimethylacryloyl-CoA  (cytosol)
   Genes: EABAIN_08110 or EABAIN_09725

18. acetyl-CoA C-acyltransferase, putative / 3-ketoacyl-CoA thiolase, putative (rxn03288_c0), EC 2.3.1.9, 2.3.1.16
   CoA + 3alpha,7alpha-Dihydroxy-5beta-24-oxocholestanoyl-CoA -> Propionyl-CoA + Chenodeoxyglycocholoyl-CoA  (cytosol)
   Genes: EABAIN_08110 or EABAIN_09725

19. 3-ketoacyl-CoA thiolase (rxn08767_c0), EC 2.3.1.9, 2.3.1.16
   CoA + 3-Oxostearoyl-CoA -> H+ + Acetyl-CoA + Palmitoyl-CoA  (cytosol)
   Genes: EABAIN_08110 or EABAIN_09725